Gut microbiome atlas model msp_0757: Propanoate metabolism
Organism: [Clostridium] sp. 28 12 & CAG:356 (metagenomic species pangenome msp_0757)
6 reactions.
The model file names no subsystems; reactions are grouped by the subsystem or pathway that their identifiers have in BiGG, VMH, KEGG or MetaCyc, so a group may be only a fragment of its pathway.

reaction | equation | compartment | EC | gene rule | PMID
2-Hydroxybutyrate:NAD+ oxidoreductase | NADH + H+ + 2-Oxobutyrate -> NAD + 2-Hydroxybutyrate | cytosol | 1.1.1.27 | - | -
Propane-1,2-diol:NAD+ oxidoreductase | NADH + H+ + L-Lactaldehyde -> NAD + 1,2-Propanediol | cytosol | 1.1.1.77 | - | -
Acetyl-CoA:formate C-acetyltransferase | CoA + 2-Oxobutyrate -> Formate + Propionyl-CoA | cytosol | 2.3.1.54 | - | -
acetyl-CoA:phosphate acetyltransferase | Phosphate + H+ + Propionyl-CoA <-> CoA + Propionyl phosphate | cytosol | 2.3.1.8 | - | -
ATP:acetate phosphotransferase | ADP + Propionyl phosphate -> ATP + H+ + Propionate | cytosol | 2.7.2.1, 2.7.2.15 | - | -
2-oxobutanoate:ferredoxin 2-oxidoreductase (CoA-propanoylating) | CoA + 2-Oxobutyrate + 2 Oxidizedferredoxin <-> CO2 + 2 H+ + Propionyl-CoA + 2 Reducedferredoxin | cytosol | 1.2.7.1, 1.2.7.2 | - | -